SRR9222448.asm1 (Gibbons-Lab/2021_microbiome_course_data), a genome-scale metabolic model of an organism or community that the file does not name: subsystems with one or two reactions
The model file names no subsystems; reactions are grouped by the subsystem or pathway that their identifiers have in BiGG, VMH, KEGG or MetaCyc, so a group may be only a fragment of its pathway.

PHAs Metabolism
- (R)-3-Hydroxyoctanoyl-[acyl-carrier protein] + CoA ⇌ Acyl carrier protein + (R)-Hydroxyoctanoyl-CoA in the cytosol. 3 Hydroxyacyl ACPCoA Transacylase, no gene assigned.
- 3-Oxooctanoyl-CoA + H+ + NADPH ⇌ (R)-Hydroxyoctanoyl-CoA + NADP+ in the cytosol. 3R  3 Hydroxyacyl CoANADP oxidoreductase (EC 1.1.1.36), no gene assigned.

Urea cycle and metabolism of amino groups
- 4-Aminobutanal + H2O + NADP+ ⇌ 4-Aminobutanoate + 2 H+ + NADPH in the cytosol. 4-Aminobutyraldehyde:NAD+ oxidoreductase (EC 1.2.1.3), encoded by k141_72_41 or k141_72_8.

PHB byosynthesis
- Acetoacetyl-CoA + H+ + NADPH ⇌ (R)-3-Hydroxybutyryl-CoA + NADP+ in the cytosol. Acetoacetyl CoA reductase (EC 1.1.1.36), encoded by k141_234_25.

Aminosugars metabolism
- N-Acetyl-D-glucosamine 6-phosphate ⇌ N-Acetyl-D-glucosamine 1-phosphate in the cytosol. Phosphoacetylglucosamine mutase (EC 5.4.2.3), encoded by k141_56_10.

Riboflavin metabolism
- FMN C17H19N4O9P + H2O → Phosphate + Riboflavin C17H20N4O6 in the cytosol. Acid phosphatase (FMN) (EC 3.1.3.102, 3.1.3.2), encoded by k141_135_42 or k141_229_49.

Selenoamino acid metabolism
- O-Acetyl-L-serine + Selenide → Acetate + Selenocysteine in the cytosol. O3-Acetyl-L-serine acetate-lyase (adding hydrogen sulfide), cytosol (EC 2.5.1.47), encoded by k141_228_10.
- NADPH + Selenocysteine → L-Alanine + NADP+ + Selenide in the cytosol. Selenocysteine lyase (nadph), encoded by k141_227_34.

Pyruvate Met
- Acetyl phosphate + H2O → Acetate + H+ + Phosphate in the cytosol. Acylphosphatase (2) (EC 3.6.1.7), encoded by k141_201_14.

Coenzymes and prosthetic groups
- 5-amino-1-(5-phospho-D-ribosyl)imidazole + H2O → 4-Amino-5-hydroxymethyl-2-methylpyrimidine + Glycolaldehyde + 0.5 O2 + Phosphate in the cytosol. 4 amino 5 hydroxymethyl 2 methylpyrimidine synthetase, encoded by k141_51_6.

Amino acid metabolism: Cysteine and Methionine metabolism
- O Acetyl L homoserine + Hydrogen sulfide → Acetate + L-Homocysteine + H+ in the cytosol. O-aceytlhomoserine thiol lyase, encoded by k141_72_44.

IMP Biosynthesis
- 5-amino-1-(5-phospho-D-ribosyl)imidazole + CO2 ⇌ 5-amino-1-(5-phospho-D-ribosyl)imidazole-4-carboxylate + H+ in the cytosol. Phosphoribosylaminoimidazole carboxylase (EC 4.1.1.21), encoded by k141_119_122 or k141_119_123 or (k141_119_122 and k141_119_123).

Glycerolipid metabolism
- D-Glyceraldehyde + H+ + NADPH ⇌ Glycerol + NADP+ in the cytosol. Alcohol dehydrogenase  glycerol  NADP (EC 1.1.1.2, 1.1.1.21, 1.1.1.372, 1.1.1.72), encoded by k141_111_18 or k141_122_15.
- D-Glyceraldehyde + H2O + NAD+ → (R)-Glycerate + 2 H+ + NADH in the cytosol. D-Glyceraldehyde dehydrogenase (EC 1.2.1.3), encoded by k141_72_41 or k141_72_8.

Sulfur metabolism
- Aminoacetaldehyde + H2O + NAD+ ⇌ Glycine + 2 H+ + NADH in the cytosol. Aminoacetaldehyde oxidation, encoded by k141_72_8.
- Adenosine 5'-phosphosulfate + Reduced thioredoxin → AMP + 2 H+ + Sulfite + Oxidized thioredoxin in the cytosol. Adenosine 5'-phosphosulfate reductase; (EC 1.8.4.10), encoded by k141_17_8 or k141_234_6.

Other Amino Acid Metabolism
- Acetamide + H2O → Acetate + Ammonium in the cytosol. Amidase (EC 3.5.1.4), encoded by k141_141_49 or k141_72_30.
- Choline + NAD+ → Betaine aldehyde + H+ + NADH in the cytosol. Choline dehydrogenase (EC 1.1.1.1), encoded by k141_122_15.

Alanine, aspartate and glutamate metabolism
- Acetamide + H2O → Acetate + Ammonium in the cytosol. Acetamidase (EC 3.5.1.4), encoded by k141_72_30.

Propanoate metabolism
- ATP + Propionate (n-C3:0) ⇌ Propionyladenylate + Diphosphate in the cytosol. APAT_1, encoded by k141_72_10.
- CoA + Propionyladenylate ⇌ AMP + Propanoyl-CoA in the cytosol. PACPT_1, encoded by k141_72_10.

Cofactor and Prosthetic Group Biosynthesis, Pantothenate and CoA Biosynthesis
- ATP + H+ + Pantetheine 4'-phosphate → Dephospho-CoA + Diphosphate in the cytosol. ATP:pantetheine-4'-phosphate adenylyltransferase (EC 2.7.7.3), encoded by k141_94_67.

Pentose and glucuronate interconversions
- L-Arabinose + H+ + NADPH → L Arabinitol + NADP+ in the cytosol. Arabinose reductase (EC 1.1.1.2, 1.1.1.21), encoded by k141_111_18 or k141_224_40.

ARG transport
- L-Arginine [extracellular space] + Ornithine [cytosol] ⇌ L-Arginine [cytosol] + Ornithine [extracellular space]. Arginine/ornithine antiporter, encoded by k141_56_18.

Glycine, serine and threonine metabolism
- Choline + NADP+ → Betaine aldehyde + H+ + NADPH in the cytosol. CHOLD3, encoded by k141_122_15.
- Betaine aldehyde + H2O + NAD+ → Glycine betaine + 2 H+ + NADH in the cytosol. Betaine-aldehyde dehydrogenase (EC 1.2.1.8), encoded by k141_72_8.

Membrane bioenergetics
- 2 H+ [cytosol] + Menaquinol 7 [cytosol] + 0.5 O2 [cytosol] → H2O [cytosol] + 2 H+ [extracellular space] + Menaquinone 7 [cytosol]. Menaquinol oxidase  71 protons, encoded by k141_105_11.
- FMN C17H19N4O9P + H+ + NADPH → Flavin mononucleotide reduced C17H21N4O9P + NADP+ in the cytosol. FMN reductase  NADPH dependent, encoded by k141_29_5.

One carbon pool by folate
- 7,8-Dihydrofolate + H+ + NADH → NAD+ + 5,6,7,8-Tetrahydrofolate in the cytosol. Dihydrofolate reductase (NAD+) (EC 1.5.1.3), encoded by k141_229_88.
- N1-(5-Phospho-D-ribosyl)glycinamide + H2O + 5,10-Methenyltetrahydrofolate → N2-Formyl-N1-(5-phospho-D-ribosyl)glycinamide + 2 H+ + 5,6,7,8-Tetrahydrofolate in the cytosol. FGFT_1, encoded by k141_119_134.

Pyrimidine Biosynthesis
- NADH + Orotate + H+ → (S)-Dihydroorotate + NAD+ in the cytosol. Dihydoorotic acid dehydrogenase (EC 1.3.1.14), encoded by k141_229_36.

Pyrimidine metabolism (De novo)
- N-Carbamoyl-L-aspartate + H+ ⇌ (S)-Dihydroorotate + H2O in the cytosol. DHR_1, no gene assigned.

Methionine Salvage
- 2,3-diketo-5-methylthio-1-phosphopentane + H2O → 1,2-Dihydroxy-5-(methylthio)pent-1-en-3-one + Phosphate in the cytosol. Enolase-phosphatase E1 (EC 3.1.3.77), no gene assigned.

Fatty Acid Degradation
- ATP + CoA + Tetradecanoate (n-C14:0) → AMP + Diphosphate + Tetradecanoyl-CoA (n-C14:0CoA) in the cytosol. Fatty acid  CoA ligase  tetradecanoate, encoded by k141_72_10.

Transport, solvent extrusion
- Formaldehyde [cytosol] + H+ [periplasm] → Formaldehyde [periplasm] + H+ [cytosol]. Formaldehyde extrusion  pp, encoded by k141_111_17.
- ATP [cytosol] + H2O [cytosol] + Phenylethyl alcohol [cytosol] → ADP [cytosol] + H+ [cytosol] + Phenylethyl alcohol [extracellular space] + Phosphate [cytosol]. Phenylethanol extrusiont via ABC system, encoded by k141_126_6.

Methane metabolism
- Formate + NAD+ → CO2 + NADH in the cytosol. Formate dehydrogenase (EC 1.2.1.2), encoded by k141_1_67.

Phosphate and sulfur
- Flavin mononucleotide reduced C17H21N4O9P + Methanesulfonate + O2 → Formaldehyde + FMN C17H19N4O9P + H2O + H+ + Sulfite in the cytosol. FmnRD dependent monooxygenase  methanesulfonate, no gene assigned.
- 3 H2O + Hydrogen sulfide + 3 NADP+ ⇌ 5 H+ + 3 NADPH + Sulfite in the cytosol. Sulfite reductase  NADPH2 (EC 1.8.1.2), no gene assigned.

Cholesterol metabolism
- Farnesyl diphosphate + Isopentenyl diphosphate → Geranylgeranyl diphosphate + Diphosphate in the cytosol. Farnesyltranstransferase (EC 2.5.1.29), encoded by k141_1_27 or k141_1_48.
- Acetoacetyl-CoA + Acetyl-CoA + H2O → CoA + H+ + Hydroxymethylglutaryl CoA in the cytosol. Hydroxymethylglutaryl CoA synthase (EC 2.3.3.10), encoded by k141_201_15.

Lysine degradation
- Glutaryl-CoA mitochondria ⇌ Crotonoyl-CoA + CO2 + H+ in the cytosol. GCDH, no gene assigned.

Alternate Carbon and Nitrogen source, Amines and Polyamines Metabolism
- Gamma-glutamyl-gamma-butyraldehyde + H2O + NAD+ ⇌ Gamma-glutamyl-gamma aminobutyric acid + 2 H+ + NADH in the cytosol. Gamma glutamyl gamma aminobutyric acid dehydrogenase, no gene assigned.

Glyoxylate Metabolism
- ATP + (R)-Glycerate → 3-Phospho-D-glycerate + ADP + H+ in the cytosol. Glycerate kinase (EC 2.7.1.31), encoded by k141_141_3.

Calvin cycle/Pentose phosphate pathway
- (R)-S-Lactoylglutathione ⇌ Reduced glutathione + Methylglyoxal in the cytosol. Glyoxalase I; Ni-dependent (EC 4.4.1.5), no gene assigned.
- D-Fructose 6-phosphate + Phosphate → Acetyl phosphate + D-Erythrose 4-phosphate + H2O in the cytosol. Phosphoketolase (fructose-6-phosphate utilizing), encoded by k141_122_30.

Glutathione metabolism
- 2 Reduced glutathione + Hydrogen peroxide → Oxidized glutathione + 2 H2O in the cytosol. Glutathione peridoxase (EC 1.11.1.9), encoded by k141_42_12.

Hydrogen production
- H+ + NADPH ⇌ Hydrogen + NADP+ in the cytosol. Bidirectional [NiFe] Hydrogenase (EC 1.12.1.3, 1.12.1.5), no gene assigned.

Sulfite metabolism
- Mercaptopyruvate + Sulfite → Pyruvate + Thiosulfate in the cytosol. 3-Mercaptopyruvate:Cyanide Sulfurtransferase, no gene assigned.

Energy Metabolism
- Hydrogen [cytosol] + 2 H+ [cytosol] + Menaquinone 8 [cytosol] → 2 H+ [extracellular space] + Menaquinol 8 [cytosol]. Hydrogenase (menaquinone8: 2 protons), encoded by k141_56_27.

Citrate cycle (TCA cycle)
- Isocitrate + NAD+ ⇌ 2-Oxoglutarate + CO2 + NADH in the cytosol. Isocitrate dehydrogenase (NAD) (EC 1.1.1.286, 1.1.1.41), encoded by k141_36_4.

Lipids
- Acetyl-CoA + 17 H+ + 6 Malonyl CoA + 12 NADPH → 6 CO2 + 7 CoA + 5 H2O + 12 NADP+ + Tetradecanoate (n-C14:0) in the cytosol. B-ketoacyl synthetase (n-C14:0) (EC 2.3.1.41), encoded by (k141_234_18 and k141_234_24 and k141_234_25 and k141_234_28) or (k141_234_22 and k141_234_24 and k141_234_25 and k141_234_28).

Fatty acid elongation
- Acetyl-CoA + 20 H+ + 7 Malonyl CoA + 14 NADPH → 7 CO2 + 8 CoA + 6 H2O + Hexadecanoate (n-C16:0) + 14 NADP+ in the cytosol. B-ketoacyl synthetase (palmitate, n-C16:0) (EC 2.3.1.41, 2.3.1.85), encoded by (k141_234_24 and k141_234_28) or (k141_234_18 and k141_234_24 and k141_234_25) or (k141_234_22 and k141_234_24 and k141_234_25 and k141_234_28).

L-alpha-aminoadipic acid (L-AAA) biosynthesis
- 2-Oxoglutarate + L-Lysine ⇌ L 2 Aminoadipate 6 semialdehyde + L-Glutamate in the cytosol. R00457, no gene assigned.

Membrane Metabolism
- ATP + (R)-3-Hydroxybutanoate + 2 L-Lysine + 2 NADP+ + 3.5 O2 + Octanoyl-CoA (n-C8:0CoA) + Salicylate + L-Serine → ADP + Carboxymycobactin T (R=8 carbon, final carbon is carboxyl group) + CO2 + CoA + 5 H2O + 2 H+ + 2 NADPH + Phosphate in the cytosol. MCBTS3, encoded by k141_72_10.

Cysteine and methionine metabolism
- L-Methionine ⇌ D-Methionine in the cytosol. METRR, no gene assigned.

Terpenoid backbone biosynthesis
- CoA + (R)-mevalonate + NAD+ → 3 H+ + Hydroxymethylglutaryl CoA + NADH in the cytosol. MVNOR, no gene assigned.

Other
- H+ + Ammonia ⇌ Ammonium in the cytosol. Ammomnium proton dissociation, spontaneous (no gene).

Biomass and maintenance functions
- ATP + H2O → ADP + H+ + Phosphate in the cytosol. Nucleoside-triphosphatase (ATP) (EC 3.6.1.15, 3.6.1.3, 3.6.1.5, 3.6.1.8, 3.6.3.1, 3.6.3.10, 3.6.3.11, 3.6.3.12, 3.6.3.14, 3.6.3.15, 3.6.3.16, 3.6.3.17, 3.6.3.18, 3.6.3.19, 3.6.3.2, 3.6.3.20, 3.6.3.21, 3.6.3.22, 3.6.3.23, 3.6.3.24, 3.6.3.25, 3.6.3.26, 3.6.3.27, 3.6.3.28, 3.6.3.29, 3.6.3.3, 3.6.3.30, 3.6.3.31, 3.6.3.32, 3.6.3.33, 3.6.3.34, 3.6.3.35, 3.6.3.36, 3.6.3.37, 3.6.3.38, 3.6.3.39, 3.6.3.4, 3.6.3.40, 3.6.3.41, 3.6.3.42, 3.6.3.43, 3.6.3.44, 3.6.3.46, 3.6.3.47, 3.6.3.48, 3.6.3.49, 3.6.3.5, 3.6.3.50, 3.6.3.51, 3.6.3.52, 3.6.3.53, 3.6.3.54, 3.6.3.6, 3.6.3.7, 3.6.3.8, 3.6.3.9, 3.6.4.1, 3.6.4.10, 3.6.4.11, 3.6.4.12, 3.6.4.13, 3.6.4.2, 3.6.4.3, 3.6.4.4, 3.6.4.5, 3.6.4.6, 3.6.4.7, 3.6.4.8, 3.6.4.9), encoded by k141_1_17 or k141_234_4 or k141_94_26.
- ATP + H2O → ADP + H+ + Phosphate in the cytosol. ATP maintenance requirement (EC 3.6.1.15, 3.6.1.3, 3.6.1.5), no gene assigned.

Tryptophan metabolism
- 2 Oxoadipate + CoA + NAD+ → CO2 + Glutaryl-CoA mitochondria + NADH in the cytosol. ODH2E, no gene assigned.
- 2-Oxoglutarate + L-Tryptophan ⇌ L-Glutamate + Indolepyruvate in the cytosol. Tryptophan transaminase (EC 2.6.1.27), encoded by k141_229_17 or k141_229_43.

Valine, leucine and isoleucine degradation
- (S)-3-Methyl-2-oxopentanoate + CoA + NAD+ → 2-Methylbutanoyl-CoA + CO2 + NADH in the cytosol. 2-oxoisovalerate dehydrogenase (acylating; 3-methyl-2-oxopentanoate) (EC 1.2.1.25), no gene assigned.

TCA cycle
- ATP + Bicarbonate + Pyruvate → ADP + H+ + Oxaloacetate + Phosphate in the cytosol. Pyruvate carboxylase (EC 6.4.1.1), encoded by k141_234_21 or k141_94_71.

Aromatic Compounds Degradation, Phenylacetyl CoA Catabolom
- H2O + Phenethylamine + Pyrroloquinoline-quinone → Ammonium + Phenylacetaldehyde + Reduced pyrroloquinoline-quinone in the periplasm. Phenethylamine pqq  oxidoreductase  deaminating, no gene assigned.

Pantothenate and CoA biosynthesis
- H+ + N-Pantothenoylcysteine ⇌ CO2 + Pantetheine in the cytosol. PNCDC_1, no gene assigned.

Inorganic polyphosphates metabolism
- 47 GDP + Polyphosphate 50 → 47 GTP + Inorganic triphosphate in the cytosol. Polyphosphate utilization  GDP dependent, encoded by k141_189_3.
- 47 ATP + Inorganic triphosphate ⇌ 47 ADP + Polyphosphate 50 in the cytosol. Polyphosphate kinase  PolyP synthesis, encoded by k141_189_3.

CoA Biosynthesis
- D-4'-Phosphopantothenate + ATP + L-Cysteine → N-((R)-4-Phosphopantothenoyl)-L-cysteine + AMP + H+ + Diphosphate in the cytosol. 4'-Phosphopantothenate:L-cysteine ligase (EC 6.3.2.5), encoded by k141_94_32.

Translation
- Alpha-D-Ribose 5-phosphate + Uracil → H2O + Pseudouridine 5 phosphate in the cytosol. Pseudouridylate synthase, encoded by k141_229_30.

Raffinose Metabolism
- H2O + Raffinose → D-Fructose + Melibiose in the cytosol. Raffinose hydrolyzing enzyme (EC 3.2.1.26), encoded by k141_139_5 or k141_191_6.

Alternate Carbon source
- H2O + Raffinose → D-Fructose + Melibiose in the periplasm. Raffinose hydrolase (EC 3.2.1.26), encoded by k141_139_5.

Oxidoreduction of electron transfer metabolites
- H+ + NADPH + Succinyl-CoA ⇌ CoA + NADP+ + Succinic semialdehyde in the cytosol. Succinyl-coA reductase (NADPH) (EC 1.2.1.76), encoded by k141_72_41.

Thiamine metabolism
- H2O + Thiamin monophosphate → Phosphate + Thiamin in the cytosol. Thiamin phosphatase (EC 3.1.3.2), no gene assigned.
- ATP + Thiamin → AMP + H+ + Thiamine diphosphate in the cytosol. Thiamine diphosphokinase (EC 2.7.6.2), encoded by k141_94_24.

Aminosugar metabolism
- H2O + UDP-N-acetyl-D-glucosamine ⇌ N-Acetyl-D-mannosamine + H+ + UDP in the cytosol. UDP-N-acetyl-D-glucosamine 2-epimerase (Hydrolysis) (EC 3.2.1.183, 5.1.3.14, 5.1.3.7), encoded by k141_105_16 or k141_84_3.
- UDP-N-acetyl-D-glucosamine ⇌ UDP-N-acetyl-D-galactosamine in the cytosol. UDP-N-acetylglucosamine 4-epimerase (EC 5.1.3.2, 5.1.3.7), encoded by k141_159_8.

Amino sugar and nucleotide sugar metabolism
- H+ + NADH + UDP-N-acetyl-3-O-(1-carboxyvinyl)-D-glucosamine → NAD+ + UDP-N-acetylmuramate in the cytosol. UAGHD, encoded by k141_217_1.